One carbon pool by folate in Gardnerella vaginalis
Subsystem of 2702.437 (emmamglass/bacterialvaginosis_interactions), a genome-scale metabolic model of Gardnerella vaginalis. It holds 14 reactions and 9 genes.
The model file names no subsystems; reactions are grouped by the subsystem or pathway that their identifiers have in BiGG, VMH, KEGG or MetaCyc, so a group may be only a fragment of its pathway.
Identifiers like lpil:LIP_0154 are KEGG genes, often of other species, which seem to stand in for this genome's matching genes.

1. 5-Formyltetrahydrofolate Cyclo-Ligase (rxn32228_c), EC 6.3.3.2
   5-Formyltetrahydrofolate + ATP → ADP + Phosphate + 5-10-Methenyltetrahydrofolate  (cytosol)
   Genes: lpil:LIP_0154

2. N2-Formyl-N1-(5-phospho-D-ribosyl)glycinamide formyltransferase (rxn35343_c), EC 2.1.2.2
   2 H+ + Tetrahydrofolate + N-Formyl-GAR ⇌ 5-10-Methenyltetrahydrofolate + GAR + H2O  (cytosol)
   Genes: gvh:HMPREF9231_0696

3. Methenyltetrahydrofolate Cyclohydrolase (rxn35246_c), EC 3.5.4.9
   H+ + 10-Formyltetrahydrofolate ⇌ H2O + 5-10-Methenyltetrahydrofolate  (cytosol)
   Genes: gvg:HMPREF0421_20985

4. Methylenetetrahydrofolate Dehydrogenase (Nadp+) (rxn32777_c), EC 1.5.1.5
   NADPH + 5-10-Methenyltetrahydrofolate ⇌ 5-10-Methylenetetrahydrofolate + NADP  (cytosol)
   Genes: gvg:HMPREF0421_20985

5. 5-Methyltetrahydrofolate:Nad+ Oxidoreductase (rxn35346_c), EC 1.5.1.20
   NADH + H+ + 5-10-Methylenetetrahydrofolate ⇌ NAD + 5-Methyltetrahydrofolate  (cytosol)
   Genes: gvh:HMPREF9231_0818

6. 5,10-methylenetetrahydrofolate reductase (FADH)-(NADP) (rxn31870_c), EC 1.5.1.20
   NADPH + H+ + 5-10-Methylenetetrahydrofolate ⇌ NADP + 5-Methyltetrahydrofolate  (cytosol)
   Genes: gvh:HMPREF9231_0818

7. 5,6,7,8-Tetrahydrofolate:Nadp+ Oxidoreductase (rxn12649_c), EC 1.5.1.3
   Folate + 2 NADPH + 2 H+ ⇌ Tetrahydrofolate + 2 NADP  (cytosol)
   Genes: gvg:HMPREF0421_20548

8. 5,6,7,8-tetrahydrofolate:NADP+ oxidoreductase (rxn30104_c), EC 1.5.1.3
   NADP + Tetrahydrofolate ⇌ NADPH + H+ + Dihydrofolate  (cytosol)
   Genes: gvg:HMPREF0421_20548

9. Dihydrofolate:NAD+ oxidoreductase (rxn01601_c), EC 1.5.1.3
   Dihydrofolate + NAD ⇌ NADH + H+ + Folate  (cytosol)
   Genes: gvg:HMPREF0421_20548

10. 5,6,7,8-Tetrahydrofolate:NAD+ oxidoreductase (rxn14120_c), EC 1.5.1.3
   2 NAD + Tetrahydrofolate ⇌ 2 NADH + 2 H+ + Folate  (cytosol)
   Genes: gvg:HMPREF0421_20548

11. Dihydrofolate:NADP+ oxidoreductase (rxn01602_c), EC 1.5.1.3
   NADP + Dihydrofolate ⇌ NADPH + H+ + Folate  (cytosol)
   Genes: gvg:HMPREF0421_20548

12. 5,6,7,8-Tetrahydrofolate:NAD+ oxidoreductase (rxn32434_c), EC 1.5.1.3
   NADH + H+ + Dihydrofolate ⇌ NAD + Tetrahydrofolate  (cytosol)
   Genes: gvg:HMPREF0421_20548

13. 10-Formyltetrahydrofolate:L-methionyl-tRNA N-formyltransferase (rxn30128_c), EC 2.1.2.9
   10-Formyltetrahydrofolate + L-Methionyl-tRNA ⇌ N-Formylmethionyl-tRNA + H+ + Tetrahydrofolate  (cytosol)
   Genes: tmr:Tmar_0918 or gvh:HMPREF9231_0777 or thep:DYI95_004580

14. Formate--Tetrahydrofolate Ligase (rxn31923_c), EC 6.3.4.3
   ATP + Formate + Tetrahydrofolate ⇌ ADP + Phosphate + 10-Formyltetrahydrofolate  (cytosol)
   Genes: gvg:HMPREF0421_20275

Genes: gvg:HMPREF0421_20548, tmr:Tmar_0918, gvh:HMPREF9231_0777, thep:DYI95_004580, gvh:HMPREF9231_0696, gvg:HMPREF0421_20985, gvg:HMPREF0421_20275, lpil:LIP_0154, gvh:HMPREF9231_0818